Glycerophospholipid metabolism in Eggerthella lenta DSM 2243
Subsystem of AGORA2 Eggerthella lenta DSM 2243, a genome-scale metabolic model of Eggerthella lenta DSM 2243, version 2.01. It holds 142 reactions and 14 genes.

1. 14-methyl-hexa-decanoyl-ACP[acyl-carrier-protein] transferase, EC 2.3.1.180
   14-methyl-hexa-decanoyl-ACP + CoA ⇌ acyl carrier protein + fa12coa,Anteiso-C17:0 CoA Anteisoheptadecanoyl-CoA  (cytosol)
   Genes: g.1738.peg.2435

2. 2-methylbutanoyl-CoA[acyl-carrier-protein] transferase, EC 2.3.1.180
   2-methylbutanoyl-CoA(4-) + acyl carrier protein ⇌ 2-methylbutanoyl-ACP,2-methylbutyryl-ACP + CoA  (cytosol)
   Genes: g.1738.peg.2435

3. 12-methyl-tetra-decanoyl-ACP[acyl-carrier-protein] transferase, EC 2.3.1.180
   12-methyl-tetra-decanoyl-ACP + CoA ⇌ acyl carrier protein + fa4coa,Anteiso-C15:0 CoA Anteisopentadecanoyl-CoA  (cytosol)
   Genes: g.1738.peg.2435

4. 2-methylpropionyl-CoA[acyl-carrier-protein] transferase, EC 2.3.1.180
   acyl carrier protein + isobutyryl-CoA(4-) ⇌ 2-methylpropionyl-ACP,isobutyryl-ACP + CoA  (cytosol)
   Genes: g.1738.peg.2435

5. 14-methyl-pentadecanoyl-ACP[acyl-carrier-protein] transferase, EC 2.3.1.180
   14-methyl-pentadecanoyl-ACP + CoA ⇌ acyl carrier protein + fa6coa,Iso-C16:0 CoA Isohexadecanoyl-CoA  (cytosol)
   Genes: g.1738.peg.2435

6. 15-methyl-hexa-decanoyl-ACP[acyl-carrier-protein] transferase, EC 2.3.1.180
   15-methyl-hexa-decanoyl-ACP + CoA ⇌ acyl carrier protein + fa11coa, Iso-C17:0 CoA Isoheptadecanoyl-CoA  (cytosol)
   Genes: g.1738.peg.2435

7. 13-methyl-tetra-decanoyl-ACP[acyl-carrier-protein] transferase, EC 2.3.1.180
   13-methyl-tetra-decanoyl-ACP + CoA ⇌ acyl carrier protein + fa3coa,Iso-C15:0 CoA Isopentadecanoyl-CoA  (cytosol)
   Genes: g.1738.peg.2435

8. 12-methyl-tridecanoyl-ACP[acyl-carrier-protein] transferase, EC 2.3.1.180
   12-methyl-tridecanoyl-ACP + CoA ⇌ acyl carrier protein + fa1coa,Iso-C14:0 CoA Isotetradecanoyl-CoA  (cytosol)
   Genes: g.1738.peg.2435

9. 3-methylbutanoyl-CoA[acyl-carrier-protein] transferase, EC 2.3.1.180
   acyl carrier protein + Isovaleryl-CoA ⇌ 3-methylbutanoyl-ACP,isovaleryl-ACP + CoA  (cytosol)
   Genes: g.1738.peg.2435

10. hexadecanoyl-ACP[acyl-carrier-protein] transferase, EC 2.3.1.180
   CoA + Palmitoyl-ACP (n-C16:0ACP) ⇌ acyl carrier protein + Palmitoyl-CoA (n-C16:0CoA)  (cytosol)
   Genes: g.1738.peg.2435

11. stearyl-ACP[acyl-carrier-protein] transferase, EC 2.3.1.180
   CoA + Octadecanoyl-ACP (n-C18:0ACP) ⇌ acyl carrier protein + Stearoyl-CoA (n-C18:0CoA)  (cytosol)
   Genes: g.1738.peg.2435

12. tetradecanoyl-ACP[acyl-carrier-protein] transferase, EC 2.3.1.180
   CoA + Myristoyl-ACP (n-C14:0ACP) ⇌ acyl carrier protein + Tetradecanoyl-CoA (n-C14:0CoA)  (cytosol)
   Genes: g.1738.peg.2435

13. myristoyl-1-acylglycerol-3-phosphate O-acyltransferase, EC 2.3.1.51
   1-tetradecanoyl-sn-glycerol 3-phosphate + Tetradecanoyl-CoA (n-C14:0CoA) → CoA + 1,2-ditetradecanoyl-sn-glycerol 3-phosphate  (cytosol)
   Genes: g.1738.peg.1490

14. CDP-diacylglycerol synthetase (n-C14:0), EC 2.7.7.41
   CTP + H+ + 1,2-ditetradecanoyl-sn-glycerol 3-phosphate → CDP-1,2-ditetradecanoylglycerol + Diphosphate  (cytosol)
   Genes: g.1738.peg.2241

15. Phosphatidylglycerol synthase (n-C14:0), EC 2.7.8.5
   CDP-1,2-ditetradecanoylglycerol + Glycerol 3-phosphate → CMP + H+ + Phosphatidylglycerophosphate (ditetradecanoyl, n-C14:0)  (cytosol)
   Genes: g.1738.peg.2983

16. stearoyl-1-acylglycerol-3-phosphate O-acyltransferase, EC 2.3.1.51
   1-octadecanoyl-sn-glycerol 3-phosphate + Stearoyl-CoA (n-C18:0CoA) → CoA + 1,2-dioctadecanoyl-sn-glycerol 3-phosphate  (cytosol)
   Genes: g.1738.peg.1490

17. CDP-diacylglycerol synthetase (n-C18:0), EC 2.7.7.41
   CTP + H+ + 1,2-dioctadecanoyl-sn-glycerol 3-phosphate → CDP-1,2-dioctadecanoylglycerol + Diphosphate  (cytosol)
   Genes: g.1738.peg.2241

18. Phosphatidylglycerol synthase (n-C18:0), EC 2.7.8.5
   CDP-1,2-dioctadecanoylglycerol + Glycerol 3-phosphate → CMP + H+ + Phosphatidylglycerophosphate (dioctadecanoyl, n-C18:0)  (cytosol)
   Genes: g.1738.peg.2983

19. phosphatidylglycerol phosphate phosphatase (n-C18:0), EC 3.1.3.27
   H2O + Phosphatidylglycerophosphate (dioctadecanoyl, n-C18:0) → Phosphatidylglycerol (dioctadecanoyl, n-C18:0) + phosphate  (cytosol)

20. stearoyl-cardiolipin synthase, EC 2.7.8.-
   2 Phosphatidylglycerol (dioctadecanoyl, n-C18:0) ⇌ cardiolipin (tetraoctadecanoyl, n-C18:0) + Glycerol  (cytosol)

21. anteisoheptadecanoyl-cardiolipin synthase, EC 2.7.8.-
   2 Phosphatidylglycerol (14-methyl-hexadecanoyl, anteiso-C17) ⇌ cardiolipin (14-methyl-hexadecanoyl, anteiso-C17) + Glycerol  (cytosol)

22. isoheptadecanoyl-cardiolipin synthase, EC 2.7.8.-
   2 Phosphatidylglycerol (15-methyl-hexadecanoyl, iso-C17) ⇌ cardiolipin (15-methyl-hexadecanoyl, iso-C17) + Glycerol  (cytosol)

23. Glycerol Kinase, EC 2.7.1.30
   ATP + Glycerol → ADP + Glycerol 3-phosphate + H+  (cytosol)
   Genes: g.1738.peg.1894

24. glycerol-3-phosphate acyltransferase (C12:0), EC 2.3.1.15
   Dodecanoyl-ACP (n-C12:0ACP) + Glycerol 3-phosphate → 1-acyl-sn-glycerol 3-phosphate(2-) + acyl carrier protein  (cytosol)
   Genes: g.1738.peg.1531 and g.1738.peg.1806

25. 1-tetradecanoyl-sn-glycerol 3-phosphate O-acyltransferase (n-C12:0), EC 2.3.1.51
   1-acyl-sn-glycerol 3-phosphate(2-) + Dodecanoyl-ACP (n-C12:0ACP) → acyl carrier protein + 1,2-didodecanoyl-sn-glycerol 3-phosphate  (cytosol)
   Genes: g.1738.peg.1490

26. CDP-diacylglycerol synthetase (n-C12:0), EC 2.7.7.41
   CTP + H+ + 1,2-didodecanoyl-sn-glycerol 3-phosphate → CDP-1,2-didodecanoylglycerol + Diphosphate  (cytosol)
   Genes: g.1738.peg.2241

27. Phosphatidylglycerol synthase (n-C12:0), EC 2.7.8.5
   CDP-1,2-didodecanoylglycerol + Glycerol 3-phosphate → CMP + H+ + Phosphatidylglycerophosphate (didodecanoyl, n-C12:0)  (cytosol)
   Genes: g.1738.peg.2983

28. Lysophospholipase L1 (2-acylglycerophosphotidate, n-C12:0), EC 3.1.1.5
   1-acyl-sn-glycerol 3-phosphate(2-) + H2O → laurate + Glycerol 3-phosphate + H+  (cytosol)
   Genes: g.1738.peg.1215 or g.1738.peg.2961

29. glycerol-3-phosphate acyltransferase (C14:0), EC 2.3.1.15
   Glycerol 3-phosphate + Myristoyl-ACP (n-C14:0ACP) → 1-tetradecanoyl-sn-glycerol 3-phosphate + acyl carrier protein  (cytosol)
   Genes: g.1738.peg.1531 and g.1738.peg.1806

30. 1-tetradecanoyl-sn-glycerol 3-phosphate O-acyltransferase (n-C14:0), EC 2.3.1.51
   1-tetradecanoyl-sn-glycerol 3-phosphate + Myristoyl-ACP (n-C14:0ACP) → acyl carrier protein + 1,2-ditetradecanoyl-sn-glycerol 3-phosphate  (cytosol)
   Genes: g.1738.peg.1490

31. Lysophospholipase L1 (2-acylglycerophosphotidate, n-C14:0), EC 3.1.1.5
   1-tetradecanoyl-sn-glycerol 3-phosphate + H2O → Glycerol 3-phosphate + H+ + tetradecanoate (n-C14:0)  (cytosol)
   Genes: g.1738.peg.1215 or g.1738.peg.2961

32. glycerol-3-phosphate acyltransferase (C14:1), EC 2.3.1.15
   Glycerol 3-phosphate + cis-tetradec-7-enoyl-[acyl-carrier protein] (n-C14:1) → 1-tetradec-7-enoyl-sn-glycerol 3-phosphate + acyl carrier protein  (cytosol)
   Genes: g.1738.peg.1531 and g.1738.peg.1806

33. 1-tetradec-7-enoyl-sn-glycerol 3-phosphate O-acyltransferase (n-C14:1), EC 2.3.1.51
   1-tetradec-7-enoyl-sn-glycerol 3-phosphate + cis-tetradec-7-enoyl-[acyl-carrier protein] (n-C14:1) → acyl carrier protein + 1,2-ditetradec-7-enoyl-sn-glycerol 3-phosphate  (cytosol)
   Genes: g.1738.peg.1490

34. CDP-diacylglycerol synthetase (n-C14:1), EC 2.7.7.41
   CTP + H+ + 1,2-ditetradec-7-enoyl-sn-glycerol 3-phosphate → CDP-1,2-ditetradec-7-enoylglycerol + Diphosphate  (cytosol)
   Genes: g.1738.peg.2241

35. Phosphatidylglycerol synthase (n-C14:1), EC 2.7.8.5
   CDP-1,2-ditetradec-7-enoylglycerol + Glycerol 3-phosphate → CMP + H+ + Phosphatidylglycerophosphate (ditetradec-7-enoyl, n-C14:1)  (cytosol)
   Genes: g.1738.peg.2983

36. Lysophospholipase L1 (2-acylglycerophosphotidate, n-C14:1), EC 3.1.1.5
   1-tetradec-7-enoyl-sn-glycerol 3-phosphate + H2O → Glycerol 3-phosphate + H+ + tetradecenoate (n-C14:1)  (cytosol)
   Genes: g.1738.peg.1215 or g.1738.peg.2961

37. glycerol-3-phosphate acyltransferase (C16:0), EC 2.3.1.15
   Glycerol 3-phosphate + Palmitoyl-ACP (n-C16:0ACP) → 1-hexadecanoyl-sn-glycerol 3-phosphate + acyl carrier protein  (cytosol)
   Genes: g.1738.peg.1531 and g.1738.peg.1806

38. palmitoyl-1-acylglycerol-3-phosphate O-acyltransferase, EC 2.3.1.51
   1-hexadecanoyl-sn-glycerol 3-phosphate + Palmitoyl-CoA (n-C16:0CoA) → CoA + 1,2-dihexadecanoyl-sn-glycerol 3-phosphate  (cytosol)
   Genes: g.1738.peg.1490

39. CDP-diacylglycerol synthetase (n-C16:0), EC 2.7.7.41
   CTP + H+ + 1,2-dihexadecanoyl-sn-glycerol 3-phosphate → CDP-1,2-dihexadecanoylglycerol + Diphosphate  (cytosol)
   Genes: g.1738.peg.2241

40. Phosphatidylglycerol synthase (n-C16:0), EC 2.7.8.5
   CDP-1,2-dihexadecanoylglycerol + Glycerol 3-phosphate → CMP + H+ + Phosphatidylglycerophosphate (dihexadecanoyl, n-C16:0)  (cytosol)
   Genes: g.1738.peg.2983

41. 1-hexadecanoyl-sn-glycerol 3-phosphate O-acyltransferase (n-C16:0), EC 2.3.1.51
   1-hexadecanoyl-sn-glycerol 3-phosphate + Palmitoyl-ACP (n-C16:0ACP) → acyl carrier protein + 1,2-dihexadecanoyl-sn-glycerol 3-phosphate  (cytosol)
   Genes: g.1738.peg.1490

42. Lysophospholipase L1 (2-acylglycerophosphotidate, n-C16:0), EC 3.1.1.5
   1-hexadecanoyl-sn-glycerol 3-phosphate + H2O → Glycerol 3-phosphate + H+ + Hexadecanoate (n-C16:0)  (cytosol)
   Genes: g.1738.peg.1215 or g.1738.peg.2961

43. glycerol-3-phosphate acyltransferase (C16:1), EC 2.3.1.15
   Glycerol 3-phosphate + cis-hexadec-9-enoyl-[acyl-carrier protein] (n-C16:1) → 1-hexadec-9-enoyl-sn-glycerol 3-phosphate + acyl carrier protein  (cytosol)
   Genes: g.1738.peg.1531 and g.1738.peg.1806

44. 1-hexadec-7-enoyl-sn-glycerol 3-phosphate O-acyltransferase (n-C16:1), EC 2.3.1.51
   1-hexadec-9-enoyl-sn-glycerol 3-phosphate + cis-hexadec-9-enoyl-[acyl-carrier protein] (n-C16:1) → acyl carrier protein + 1,2-dihexadec-9-enoyl-sn-glycerol 3-phosphate  (cytosol)
   Genes: g.1738.peg.1490

45. CDP-diacylglycerol synthetase (n-C16:1), EC 2.7.7.41
   CTP + H+ + 1,2-dihexadec-9-enoyl-sn-glycerol 3-phosphate → CDP-1,2-dihexadec-9-enoylglycerol + Diphosphate  (cytosol)
   Genes: g.1738.peg.2241

46. Phosphatidylglycerol synthase (n-C16:1), EC 2.7.8.5
   CDP-1,2-dihexadec-9-enoylglycerol + Glycerol 3-phosphate → CMP + H+ + Phosphatidylglycerophosphate (dihexadec-9-enoyl, n-C16:1)  (cytosol)
   Genes: g.1738.peg.2983

47. Lysophospholipase L1 (2-acylglycerophosphotidate, n-C16:1), EC 3.1.1.5
   1-hexadec-9-enoyl-sn-glycerol 3-phosphate + H2O → Glycerol 3-phosphate + H+ + Hexadecenoate (n-C16:1)  (cytosol)
   Genes: g.1738.peg.1215 or g.1738.peg.2961

48. glycerol-3-phosphate acyltransferase (C18:0), EC 2.3.1.15
   Glycerol 3-phosphate + Octadecanoyl-ACP (n-C18:0ACP) → 1-octadecanoyl-sn-glycerol 3-phosphate + acyl carrier protein  (cytosol)
   Genes: g.1738.peg.1531 and g.1738.peg.1806

49. 1-octadecanoyl-sn-glycerol 3-phosphate O-acyltransferase (n-C18:0), EC 2.3.1.51
   1-octadecanoyl-sn-glycerol 3-phosphate + Octadecanoyl-ACP (n-C18:0ACP) → acyl carrier protein + 1,2-dioctadecanoyl-sn-glycerol 3-phosphate  (cytosol)
   Genes: g.1738.peg.1490

50. Lysophospholipase L1 (2-acylglycerophosphotidate, n-C18:0), EC 3.1.1.5
   1-octadecanoyl-sn-glycerol 3-phosphate + H2O → Glycerol 3-phosphate + H+ + octadecanoate (n-C18:0)  (cytosol)
   Genes: g.1738.peg.1215 or g.1738.peg.2961

51. glycerol-3-phosphate acyltransferase (C18:1), EC 2.3.1.15
   Glycerol 3-phosphate + cis-octadec-11-enoyl-[acyl-carrier protein] (n-C18:1) → 1-octadec-11-enoyl-sn-glycerol 3-phosphate + acyl carrier protein  (cytosol)
   Genes: g.1738.peg.1531 and g.1738.peg.1806

52. 1-octadec-7-enoyl-sn-glycerol 3-phosphate O-acyltransferase (n-C18:1), EC 2.3.1.51
   1-octadec-11-enoyl-sn-glycerol 3-phosphate + cis-octadec-11-enoyl-[acyl-carrier protein] (n-C18:1) → acyl carrier protein + 1,2-dioctadec-11-enoyl-sn-glycerol 3-phosphate  (cytosol)
   Genes: g.1738.peg.1490

53. CDP-diacylglycerol synthetase (n-C18:1), EC 2.7.7.41
   CTP + H+ + 1,2-dioctadec-11-enoyl-sn-glycerol 3-phosphate → CDP-1,2-dioctadec-11-enoylglycerol + Diphosphate  (cytosol)
   Genes: g.1738.peg.2241

54. Phosphatidylglycerol synthase (n-C18:1), EC 2.7.8.5
   CDP-1,2-dioctadec-11-enoylglycerol + Glycerol 3-phosphate → CMP + H+ + Phosphatidylglycerophosphate (dioctadec-11-enoyl, n-C18:1)  (cytosol)
   Genes: g.1738.peg.2983

55. Lysophospholipase L1 (2-acylglycerophosphotidate, n-C18:1), EC 3.1.1.5
   1-octadec-11-enoyl-sn-glycerol 3-phosphate + H2O → Glycerol 3-phosphate + H+ + octadecenoate (n-C18:1)  (cytosol)
   Genes: g.1738.peg.1215 or g.1738.peg.2961

56. anteisopentadecanoyl-glycerol-3-phosphate O-acyltransferase, EC 2.3.1.15
   fa4coa,Anteiso-C15:0 CoA Anteisopentadecanoyl-CoA + Glycerol 3-phosphate + H+ → 1-anteisopentadecanoyl-sn-glycerol 3-phosphate (12-methyl-tetradecanoyl, anteiso-C15) + CoA  (cytosol)
   Genes: g.1738.peg.1531 and g.1738.peg.1806

57. anteisopentadecanoyl-1-acylglycerol-3-phosphate O-acyltransferase, EC 2.3.1.51
   1-anteisopentadecanoyl-sn-glycerol 3-phosphate (12-methyl-tetradecanoyl, anteiso-C15) + fa4coa,Anteiso-C15:0 CoA Anteisopentadecanoyl-CoA → CoA + H+ + 1,2-dianteisopentadecanoyl-sn-glycerol 3-phosphate (12-methyl-tetradecanoyl, anteiso-C15)  (cytosol)
   Genes: g.1738.peg.1490

58. anteisopentadecanoyl-phosphatidate cytidylyltransferase, EC 2.7.7.41
   CTP + H+ + 1,2-dianteisopentadecanoyl-sn-glycerol 3-phosphate (12-methyl-tetradecanoyl, anteiso-C15) → CDP-1,2-dianteisopentadecanoylglycerol (12-methyl-tetradecanoyl, anteiso-C15) + Diphosphate  (cytosol)
   Genes: g.1738.peg.2241

59. anteisopentadecanoyl-CDPdiacylglycerolsn-glycerol-3-phosphate 3-phosphatidyltransferase, EC 2.7.8.5
   CDP-1,2-dianteisopentadecanoylglycerol (12-methyl-tetradecanoyl, anteiso-C15) + Glycerol 3-phosphate → CMP + H+ + Phosphatidylglycerophosphate (12-methyl-tetradecanoyl, anteiso-C15)  (cytosol)
   Genes: g.1738.peg.2983

60. anteisoheptadecanoyl-glycerol-3-phosphate O-acyltransferase, EC 2.3.1.15
   fa12coa,Anteiso-C17:0 CoA Anteisoheptadecanoyl-CoA + Glycerol 3-phosphate → 1-anteisoheptadecanoyl-sn-glycerol 3-phosphate (14-methyl-hexadecanoyl, anteiso-C17) + CoA  (cytosol)
   Genes: g.1738.peg.1531 and g.1738.peg.1806

61. anteisoheptadecanoyl-1-acylglycerol-3-phosphate O-acyltransferase, EC 2.3.1.51
   1-anteisoheptadecanoyl-sn-glycerol 3-phosphate (14-methyl-hexadecanoyl, anteiso-C17) + fa12coa,Anteiso-C17:0 CoA Anteisoheptadecanoyl-CoA → CoA + 1,2-dianteisoheptadecanoyl-sn-glycerol 3-phosphate (14-methyl-hexadecanoyl, anteiso-C17)  (cytosol)
   Genes: g.1738.peg.1490

62. anteisoheptadecanoyl-phosphatidate cytidylyltransferase, EC 2.7.7.41
   CTP + H+ + 1,2-dianteisoheptadecanoyl-sn-glycerol 3-phosphate (14-methyl-hexadecanoyl, anteiso-C17) → CDP-1,2-dianteisoheptadecanoylglycerol (14-methyl-hexadecanoyl, anteiso-C17) + Diphosphate  (cytosol)
   Genes: g.1738.peg.2241

63. anteisoheptadecanoyl-CDPdiacylglycerolsn-glycerol-3-phosphate 3-phosphatidyltransferase, EC 2.7.8.5
   CDP-1,2-dianteisoheptadecanoylglycerol (14-methyl-hexadecanoyl, anteiso-C17) + Glycerol 3-phosphate → CMP + H+ + Phosphatidylglycerophosphate (14-methyl-hexadecanoyl, anteiso-C17)  (cytosol)
   Genes: g.1738.peg.2983

64. anteisoheptadecanoyl-Phosphatidylglycerophosphate phosphohydrolase, EC 3.1.3.27
   H2O + Phosphatidylglycerophosphate (14-methyl-hexadecanoyl, anteiso-C17) → Phosphatidylglycerol (14-methyl-hexadecanoyl, anteiso-C17) + phosphate  (cytosol)

65. anteisoheptadecanoyl-CDPdiacylglycerol-serine O-phosphatidyltransferase, EC 2.7.8.8
   CDP-1,2-dianteisoheptadecanoylglycerol (14-methyl-hexadecanoyl, anteiso-C17) + L-serine → CMP + H+ + Phosphatidylserine (14-methyl-hexadecanoyl, anteiso-C17)  (cytosol)

66. anteisoheptadecanoyl-phosphatidylserine decarboxylase, EC 4.1.1.65
   H+ + Phosphatidylserine (14-methyl-hexadecanoyl, anteiso-C17) → CO2 + Phosphatidylethanolamine (14-methyl-hexadecanoyl, anteiso-C17)  (cytosol)

67. isotetradecanoyl-glycerol-3-phosphate O-acyltransferase, EC 2.3.1.15
   Glycerol 3-phosphate + H+ + fa1coa,Iso-C14:0 CoA Isotetradecanoyl-CoA → 1-isotetradecanoyl-sn-glycerol 3-phosphate (12-methyl-tridecanoyl, iso-C14) + CoA  (cytosol)
   Genes: g.1738.peg.1531 and g.1738.peg.1806

68. isotetradecanoyl-1-acylglycerol-3-phosphate O-acyltransferase, EC 2.3.1.51
   1-isotetradecanoyl-sn-glycerol 3-phosphate (12-methyl-tridecanoyl, iso-C14) + fa1coa,Iso-C14:0 CoA Isotetradecanoyl-CoA → CoA + H+ + 1,2-diisotetradecanoyl-sn-glycerol 3-phosphate (12-methyl-tridecanoyl, iso-C14)  (cytosol)
   Genes: g.1738.peg.1490

69. isotetradecanoyl-phosphatidate cytidylyltransferase, EC 2.7.7.41
   CTP + H+ + 1,2-diisotetradecanoyl-sn-glycerol 3-phosphate (12-methyl-tridecanoyl, iso-C14) → CDP-1,2-diisotetradecanoylglycerol (12-methyl-tridecanoyl, iso-C14) + Diphosphate  (cytosol)
   Genes: g.1738.peg.2241

70. isotetradecanoyl-CDPdiacylglycerolsn-glycerol-3-phosphate 3-phosphatidyltransferase, EC 2.7.8.5
   CDP-1,2-diisotetradecanoylglycerol (12-methyl-tridecanoyl, iso-C14) + Glycerol 3-phosphate → CMP + H+ + Phosphatidylglycerophosphate (12-methyltridecanoyl, iso-C14)  (cytosol)
   Genes: g.1738.peg.2983

71. isopentadecanoyl-glycerol-3-phosphate O-acyltransferase, EC 2.3.1.15
   Glycerol 3-phosphate + H+ + fa3coa,Iso-C15:0 CoA Isopentadecanoyl-CoA → 1-isopentadecanoyl-sn-glycerol 3-phosphate (13-methyl-tetradecanoyl, iso-C15) + CoA  (cytosol)
   Genes: g.1738.peg.1531 and g.1738.peg.1806

72. isopentadecanoyl-1-acylglycerol-3-phosphate O-acyltransferase, EC 2.3.1.51
   1-isopentadecanoyl-sn-glycerol 3-phosphate (13-methyl-tetradecanoyl, iso-C15) + fa3coa,Iso-C15:0 CoA Isopentadecanoyl-CoA → CoA + H+ + 1,2-diisopentadecanoyl-sn-glycerol 3-phosphate (13-methyl-tetradecanoyl, iso-C15)  (cytosol)
   Genes: g.1738.peg.1490

73. isopentadecanoyl-phosphatidate cytidylyltransferase, EC 2.7.7.41
   CTP + H+ + 1,2-diisopentadecanoyl-sn-glycerol 3-phosphate (13-methyl-tetradecanoyl, iso-C15) → CDP-1,2-diisopentadecanoylglycerol (13-methyl-tetradecanoyl, iso-C15) + Diphosphate  (cytosol)
   Genes: g.1738.peg.2241

74. isopentadecanoyl-CDPdiacylglycerolsn-glycerol-3-phosphate 3-phosphatidyltransferase, EC 2.7.8.5
   CDP-1,2-diisopentadecanoylglycerol (13-methyl-tetradecanoyl, iso-C15) + Glycerol 3-phosphate → CMP + H+ + Phosphatidylglycerophosphate (13-methyltetradecanoyl, iso-C15)  (cytosol)
   Genes: g.1738.peg.2983

75. isohexadecanoyl-glycerol-3-phosphate O-acyltransferase, EC 2.3.1.15
   Glycerol 3-phosphate + H+ + fa6coa,Iso-C16:0 CoA Isohexadecanoyl-CoA → 1-isohexadecanoyl-sn-glycerol 3-phosphate (14-methyl-pentadecanoyl, iso-C16) + CoA  (cytosol)
   Genes: g.1738.peg.1531 and g.1738.peg.1806

76. isohexadecanoyl-1-acylglycerol-3-phosphate O-acyltransferase, EC 2.3.1.51
   1-isohexadecanoyl-sn-glycerol 3-phosphate (14-methyl-pentadecanoyl, iso-C16) + fa6coa,Iso-C16:0 CoA Isohexadecanoyl-CoA → CoA + H+ + 1,2-diisohexadecanoyl-sn-glycerol 3-phosphate (14-methyl-pentadecanoyl, iso-C16)  (cytosol)
   Genes: g.1738.peg.1490

77. isohexadecanoyl-phosphatidate cytidylyltransferase, EC 2.7.7.41
   CTP + H+ + 1,2-diisohexadecanoyl-sn-glycerol 3-phosphate (14-methyl-pentadecanoyl, iso-C16) → CDP-1,2-diisohexadecanoylglycerol (14-methyl-pentadecanoyl, iso-C16) + Diphosphate  (cytosol)
   Genes: g.1738.peg.2241

78. isohexadecanoyl-CDPdiacylglycerolsn-glycerol-3-phosphate 3-phosphatidyltransferase, EC 2.7.8.5
   CDP-1,2-diisohexadecanoylglycerol (14-methyl-pentadecanoyl, iso-C16) + Glycerol 3-phosphate → CMP + H+ + Phosphatidylglycerophosphate (14-methylpentadecanoyl, iso-C16)  (cytosol)
   Genes: g.1738.peg.2983

79. isoheptadecanoyl-glycerol-3-phosphate O-acyltransferase, EC 2.3.1.15
   Glycerol 3-phosphate + fa11coa, Iso-C17:0 CoA Isoheptadecanoyl-CoA → 1-isoheptadecanoyl-sn-glycerol 3-phosphate (15-methyl-hexadecanoyl, iso-C17) + CoA  (cytosol)
   Genes: g.1738.peg.1531 and g.1738.peg.1806

80. isoheptadecanoyl-1-acylglycerol-3-phosphate O-acyltransferase, EC 2.3.1.51
   1-isoheptadecanoyl-sn-glycerol 3-phosphate (15-methyl-hexadecanoyl, iso-C17) + fa11coa, Iso-C17:0 CoA Isoheptadecanoyl-CoA → CoA + 1,2-diisoheptadecanoyl-sn-glycerol 3-phosphate (15-methyl-hexadecanoyl, iso-C17)  (cytosol)
   Genes: g.1738.peg.1490

81. isoheptadecanoyl-phosphatidate cytidylyltransferase, EC 2.7.7.41
   CTP + H+ + 1,2-diisoheptadecanoyl-sn-glycerol 3-phosphate (15-methyl-hexadecanoyl, iso-C17) → CDP-1,2-diisoheptadecanoylglycerol (15-methyl-hexadecanoyl, iso-C17) + Diphosphate  (cytosol)
   Genes: g.1738.peg.2241

82. isoheptadecanoyl-CDPdiacylglycerolsn-glycerol-3-phosphate 3-phosphatidyltransferase, EC 2.7.8.5
   CDP-1,2-diisoheptadecanoylglycerol (15-methyl-hexadecanoyl, iso-C17) + Glycerol 3-phosphate → CMP + H+ + Phosphatidylglycerophosphate (15-methyl-hexadecanoyl, iso-C17)  (cytosol)
   Genes: g.1738.peg.2983

83. isoheptadecanoyl-Phosphatidylglycerophosphate phosphohydrolase, EC 3.1.3.27
   H2O + Phosphatidylglycerophosphate (15-methyl-hexadecanoyl, iso-C17) → Phosphatidylglycerol (15-methyl-hexadecanoyl, iso-C17) + phosphate  (cytosol)

84. isoheptadecanoyl-CDPdiacylglycerol-serine O-phosphatidyltransferase, EC 2.7.8.8
   CDP-1,2-diisoheptadecanoylglycerol (15-methyl-hexadecanoyl, iso-C17) + L-serine → CMP + H+ + Phosphatidylserine (15-methyl-hexadecanoyl, iso-C17)  (cytosol)

85. isoheptadecanoyl-phosphatidylserine decarboxylase, EC 4.1.1.65
   H+ + Phosphatidylserine (15-methyl-hexadecanoyl, iso-C17) → CO2 + Phosphatidylethanolamine (15-methyl-hexadecanoyl, iso-C17)  (cytosol)

86. glycerol-3-phosphate cytidylyltransferase, EC 2.7.7.39
   CTP + Glycerol 3-phosphate + H+ → CDPglycerol + Diphosphate  (cytosol)

87. Glycerol-3-Phosphate Dehydrogenase (NAD), EC 1.1.1.94
   Glycerol 3-phosphate + NAD+ ⇌ Dihydroxyacetone phosphate + H+ + NADH  (cytosol)
   Genes: g.1738.peg.1430

88. glycerol-3-phosphate dehydrogenase (NADP), EC 1.1.1.94
   Glycerol 3-phosphate + NADP+ → Dihydroxyacetone phosphate + H+ + NADPH  (cytosol)
   Genes: g.1738.peg.1430

89. Phosphatidylserine syntase (n-C18:0), EC 2.7.8.8
   CDP-1,2-dioctadecanoylglycerol + L-serine → CMP + H+ + phosphatidylserine (dioctadecanoyl, n-C18:0)  (cytosol)

90. Phosphatidylserine decarboxylase (n-C18:0), EC 4.1.1.65
   H+ + phosphatidylserine (dioctadecanoyl, n-C18:0) → CO2 + phosphatidylethanolamine (dioctadecanoyl, n-C18:0)  (cytosol)

91. diacylglycerol kinase (n-C12:0), EC 2.7.1.107
   1,2-Diacyl-sn-glycerol (didodecanoyl, n-C12:0) + ATP → ADP + H+ + 1,2-didodecanoyl-sn-glycerol 3-phosphate  (cytosol)
   Genes: g.1738.peg.2158

92. diacylglycerol kinase (n-C14:0), EC 2.7.1.107
   1,2-Diacyl-sn-glycerol (ditetradecanoyl, n-C14:0) + ATP → ADP + H+ + 1,2-ditetradecanoyl-sn-glycerol 3-phosphate  (cytosol)
   Genes: g.1738.peg.2158

93. diacylglycerol kinase (n-C14:1), EC 2.7.1.107
   1,2-Diacyl-sn-glycerol (ditetradec-7-enoyl, n-C14:1) + ATP → ADP + H+ + 1,2-ditetradec-7-enoyl-sn-glycerol 3-phosphate  (cytosol)
   Genes: g.1738.peg.2158

94. diacylglycerol kinase (n-C16:0), EC 2.7.1.107
   1,2-Diacyl-sn-glycerol (dihexadecanoyl, n-C16:0) + ATP → ADP + H+ + 1,2-dihexadecanoyl-sn-glycerol 3-phosphate  (cytosol)
   Genes: g.1738.peg.2158

95. diacylglycerol kinase (n-C16:1), EC 2.7.1.107
   1,2-Diacyl-sn-glycerol (dihexadec-9-enoyl, n-C16:1) + ATP → ADP + H+ + 1,2-dihexadec-9-enoyl-sn-glycerol 3-phosphate  (cytosol)
   Genes: g.1738.peg.2158

96. diacylglycerol kinase (n-C18:0), EC 2.7.1.107
   1,2-Diacyl-sn-glycerol (dioctadecanoyl, n-C18:0) + ATP → ADP + H+ + 1,2-dioctadecanoyl-sn-glycerol 3-phosphate  (cytosol)
   Genes: g.1738.peg.2158

97. diacylglycerol kinase (n-C18:1), EC 2.7.1.107
   1,2-Diacyl-sn-glycerol (dioctadec-11-enoyl, n-C18:1) + ATP → ADP + H+ + 1,2-dioctadec-11-enoyl-sn-glycerol 3-phosphate  (cytosol)
   Genes: g.1738.peg.2158

98. dihydroxyacetone kinase, EC 2.7.1.29
   ATP + glycerone → ADP + Dihydroxyacetone phosphate + H+  (cytosol)
   Genes: g.1738.peg.1794 or g.1738.peg.1563

99. Glycerophosphodiester Phosphodiesterase (Glycerophosphocholine), EC 3.1.4.2, 3.1.4.46
   sn-Glycero-3-phosphocholine + H2O → Choline + Glycerol 3-phosphate + H+  (cytosol)
   Genes: g.1738.peg.2333

100. anteisoheptadecanoyl-Diacylglycerol kinase, EC 2.7.1.107
   1,2-Dianteisoheptadecanoyl-sn-glycerol + ATP → ADP + H+ + 1,2-dianteisoheptadecanoyl-sn-glycerol 3-phosphate (14-methyl-hexadecanoyl, anteiso-C17)  (cytosol)
   Genes: g.1738.peg.2158

101. anteisopentadecanoyl-Diacylglycerol kinase, EC 2.7.1.107
   1,2-Dianteisopentadecanoyl-sn-glycerol + ATP → ADP + H+ + 1,2-dianteisopentadecanoyl-sn-glycerol 3-phosphate (12-methyl-tetradecanoyl, anteiso-C15)  (cytosol)
   Genes: g.1738.peg.2158

102. isoheptadecanoyl-Diacylglycerol kinase, EC 2.7.1.107
   1,2-Diisoheptadecanoyl-sn-glycerol + ATP → ADP + H+ + 1,2-diisoheptadecanoyl-sn-glycerol 3-phosphate (15-methyl-hexadecanoyl, iso-C17)  (cytosol)
   Genes: g.1738.peg.2158

103. isohexadecanoyl-Diacylglycerol kinase, EC 2.7.1.107
   1,2-Diisohexadecanoyl-sn-glycerol + ATP → ADP + H+ + 1,2-diisohexadecanoyl-sn-glycerol 3-phosphate (14-methyl-pentadecanoyl, iso-C16)  (cytosol)
   Genes: g.1738.peg.2158

104. isopentadecanoyl-Diacylglycerol kinase, EC 2.7.1.107
   1,2-Diisopentadecanoyl-sn-glycerol + ATP → ADP + H+ + 1,2-diisopentadecanoyl-sn-glycerol 3-phosphate (13-methyl-tetradecanoyl, iso-C15)  (cytosol)
   Genes: g.1738.peg.2158

105. isotetradecanoyl-Diacylglycerol kinase, EC 2.7.1.107
   1,2-Diisotetradecanoyl-sn-glycerol + ATP → ADP + H+ + 1,2-diisotetradecanoyl-sn-glycerol 3-phosphate (12-methyl-tridecanoyl, iso-C14)  (cytosol)
   Genes: g.1738.peg.2158

106. Lysophospholipase L1 (2-acylglycerophosphoethanolamine, n-C12:0), EC 3.1.1.5
   1-Acyl-sn-glycero-3-phosphoethanolamine (n-C12:0) + H2O → laurate + sn-Glycero-3-phosphoethanolamine + H+  (cytosol)
   Genes: g.1738.peg.1215 or g.1738.peg.2961

107. Glycerophosphodiester phosphodiesterase (Glycerophosphoethanolamine), EC 3.1.4.46
   sn-Glycero-3-phosphoethanolamine + H2O → Ethanolamine + Glycerol 3-phosphate + H+  (cytosol)
   Genes: g.1738.peg.2333

108. Lysophospholipase L1 (2-acylglycerophosphoethanolamine, n-C14:0), EC 3.1.1.5
   1-Acyl-sn-glycero-3-phosphoethanolamine (n-C14:0) + H2O → sn-Glycero-3-phosphoethanolamine + H+ + tetradecanoate (n-C14:0)  (cytosol)
   Genes: g.1738.peg.1215 or g.1738.peg.2961

109. Lysophospholipase L1 (2-acylglycerophosphoethanolamine, n-C14:1), EC 3.1.1.5
   1-Acyl-sn-glycero-3-phosphoethanolamine (n-C14:1) + H2O → sn-Glycero-3-phosphoethanolamine + H+ + tetradecenoate (n-C14:1)  (cytosol)
   Genes: g.1738.peg.1215 or g.1738.peg.2961

110. Lysophospholipase L1 (2-acylglycerophosphoethanolamine, n-C16:0), EC 3.1.1.5
   1-Acyl-sn-glycero-3-phosphoethanolamine (n-C16:0) + H2O → sn-Glycero-3-phosphoethanolamine + H+ + Hexadecanoate (n-C16:0)  (cytosol)
   Genes: g.1738.peg.1215 or g.1738.peg.2961

111. Lysophospholipase L1 (2-acylglycerophosphoethanolamine, n-C16:1), EC 3.1.1.5
   1-Acyl-sn-glycero-3-phosphoethanolamine (n-C16:1) + H2O → sn-Glycero-3-phosphoethanolamine + H+ + Hexadecenoate (n-C16:1)  (cytosol)
   Genes: g.1738.peg.1215 or g.1738.peg.2961

112. Lysophospholipase L1 (2-acylglycerophosphoethanolamine, n-C18:0), EC 3.1.1.5
   1-Acyl-sn-glycero-3-phosphoethanolamine (n-C18:0) + H2O → sn-Glycero-3-phosphoethanolamine + H+ + octadecanoate (n-C18:0)  (cytosol)
   Genes: g.1738.peg.1215 or g.1738.peg.2961

113. Lysophospholipase L1 (2-acylglycerophosphoethanolamine, n-C18:1), EC 3.1.1.5
   1-Acyl-sn-glycero-3-phosphoethanolamine (n-C18:1) + H2O → sn-Glycero-3-phosphoethanolamine + H+ + octadecenoate (n-C18:1)  (cytosol)
   Genes: g.1738.peg.1215 or g.1738.peg.2961

114. Lysophospholipase L1 (2-acylglycerophosphoglycerol, n-C12:0), EC 3.1.1.5
   1-Acyl-sn-glycero-3-phosphoglycerol (n-C12:0) + H2O → laurate + Glycerophosphoglycerol + H+  (cytosol)
   Genes: g.1738.peg.1215 or g.1738.peg.2961

115. Glycerophosphodiester phosphodiesterase (Glycerophosphoglycerol), EC 3.1.4.46
   Glycerophosphoglycerol + H2O → Glycerol 3-phosphate + Glycerol + H+  (cytosol)
   Genes: g.1738.peg.2333

116. Lysophospholipase L1 (2-acylglycerophosphoglycerol, n-C14:0), EC 3.1.1.5
   1-Acyl-sn-glycero-3-phosphoglycerol (n-C14:0) + H2O → Glycerophosphoglycerol + H+ + tetradecanoate (n-C14:0)  (cytosol)
   Genes: g.1738.peg.1215 or g.1738.peg.2961

117. Lysophospholipase L1 (2-acylglycerophosphoglycerol, n-C14:1), EC 3.1.1.5
   1-Acyl-sn-glycero-3-phosphoglycerol (n-C14:1) + H2O → Glycerophosphoglycerol + H+ + tetradecenoate (n-C14:1)  (cytosol)
   Genes: g.1738.peg.1215 or g.1738.peg.2961

118. Lysophospholipase L1 (2-acylglycerophosphoglycerol, n-C16:0), EC 3.1.1.5
   1-Acyl-sn-glycero-3-phosphoglycerol (n-C16:0) + H2O → Glycerophosphoglycerol + H+ + Hexadecanoate (n-C16:0)  (cytosol)
   Genes: g.1738.peg.1215 or g.1738.peg.2961

119. Lysophospholipase L1 (2-acylglycerophosphoglycerol, n-C16:1), EC 3.1.1.5
   1-Acyl-sn-glycero-3-phosphoglycerol (n-C16:1) + H2O → Glycerophosphoglycerol + H+ + Hexadecenoate (n-C16:1)  (cytosol)
   Genes: g.1738.peg.1215 or g.1738.peg.2961

120. Lysophospholipase L1 (2-acylglycerophosphoglycerol, n-C18:0), EC 3.1.1.5
   1-Acyl-sn-glycero-3-phosphoglycerol (n-C18:0) + H2O → Glycerophosphoglycerol + H+ + octadecanoate (n-C18:0)  (cytosol)
   Genes: g.1738.peg.1215 or g.1738.peg.2961

121. Lysophospholipase L1 (2-acylglycerophosphoglycerol, n-C18:1), EC 3.1.1.5
   1-Acyl-sn-glycero-3-phosphoglycerol (n-C18:1) + H2O → Glycerophosphoglycerol + H+ + octadecenoate (n-C18:1)  (cytosol)
   Genes: g.1738.peg.1215 or g.1738.peg.2961

122. Lysophospholipase L2 (2-acylglycerophosphotidate, n-C12:0), EC 3.1.1.5
   2-dodecanoyl-sn-glycerol 3-phosphate + H2O → laurate + Glycerol 3-phosphate + 2 H+  (cytosol)
   Genes: g.1738.peg.1215 or g.1738.peg.2961

123. Lysophospholipase L2 (2-acylglycerophosphotidate, n-C14:0), EC 3.1.1.5
   2-tetradecanoyl-sn-glycerol 3-phosphate + H2O → Glycerol 3-phosphate + 2 H+ + tetradecanoate (n-C14:0)  (cytosol)
   Genes: g.1738.peg.1215 or g.1738.peg.2961

124. Lysophospholipase L2 (2-acylglycerophosphotidate, n-C14:1), EC 3.1.1.5
   2-tetradec-7-enoyl-sn-glycerol 3-phosphate + H2O → Glycerol 3-phosphate + 2 H+ + tetradecenoate (n-C14:1)  (cytosol)
   Genes: g.1738.peg.1215 or g.1738.peg.2961

125. Lysophospholipase L2 (2-acylglycerophosphotidate, n-C16:0), EC 3.1.1.5
   2-hexadecanoyl-sn-glycerol 3-phosphate + H2O → Glycerol 3-phosphate + 2 H+ + Hexadecanoate (n-C16:0)  (cytosol)
   Genes: g.1738.peg.1215 or g.1738.peg.2961

126. Lysophospholipase L2 (2-acylglycerophosphotidate, n-C16:1), EC 3.1.1.5
   2-hexadec-9-enoyl-sn-glycerol 3-phosphate + H2O → Glycerol 3-phosphate + 2 H+ + Hexadecenoate (n-C16:1)  (cytosol)
   Genes: g.1738.peg.1215 or g.1738.peg.2961

127. Lysophospholipase L2 (2-acylglycerophosphotidate, n-C18:0), EC 3.1.1.5
   2-octadecanoyl-sn-glycerol 3-phosphate + H2O → Glycerol 3-phosphate + 2 H+ + octadecanoate (n-C18:0)  (cytosol)
   Genes: g.1738.peg.1215 or g.1738.peg.2961

128. Lysophospholipase L2 (2-acylglycerophosphotidate, n-C18:1), EC 3.1.1.5
   2-octadec-11-enoyl-sn-glycerol 3-phosphate + H2O → Glycerol 3-phosphate + 2 H+ + octadecenoate (n-C18:1)  (cytosol)
   Genes: g.1738.peg.1215 or g.1738.peg.2961

129. Lysophospholipase L2 (2-acylglycerophosphoethanolamine, n-C12:0), EC 3.1.1.5
   2-Acyl-sn-glycero-3-phosphoethanolamine (n-C12:0) + H2O → laurate + sn-Glycero-3-phosphoethanolamine + H+  (cytosol)
   Genes: g.1738.peg.1215 or g.1738.peg.2961

130. Lysophospholipase L2 (2-acylglycerophosphoethanolamine, n-C14:0), EC 3.1.1.5
   2-Acyl-sn-glycero-3-phosphoethanolamine (n-C14:0) + H2O → sn-Glycero-3-phosphoethanolamine + H+ + tetradecanoate (n-C14:0)  (cytosol)
   Genes: g.1738.peg.1215 or g.1738.peg.2961

131. Lysophospholipase L2 (2-acylglycerophosphoethanolamine, n-C14:1), EC 3.1.1.5
   2-Acyl-sn-glycero-3-phosphoethanolamine (n-C14:1) + H2O → sn-Glycero-3-phosphoethanolamine + H+ + tetradecenoate (n-C14:1)  (cytosol)
   Genes: g.1738.peg.1215 or g.1738.peg.2961

132. Lysophospholipase L2 (2-acylglycerophosphoethanolamine, n-C16:0), EC 3.1.1.5
   2-Acyl-sn-glycero-3-phosphoethanolamine (n-C16:0) + H2O → sn-Glycero-3-phosphoethanolamine + H+ + Hexadecanoate (n-C16:0)  (cytosol)
   Genes: g.1738.peg.1215 or g.1738.peg.2961

133. Lysophospholipase L2 (2-acylglycerophosphoethanolamine, n-C16:1), EC 3.1.1.5
   2-Acyl-sn-glycero-3-phosphoethanolamine (n-C16:1) + H2O → sn-Glycero-3-phosphoethanolamine + H+ + Hexadecenoate (n-C16:1)  (cytosol)
   Genes: g.1738.peg.1215 or g.1738.peg.2961

134. Lysophospholipase L2 (2-acylglycerophosphoethanolamine, n-C18:0), EC 3.1.1.5
   2-Acyl-sn-glycero-3-phosphoethanolamine (n-C18:0) + H2O → sn-Glycero-3-phosphoethanolamine + H+ + octadecanoate (n-C18:0)  (cytosol)
   Genes: g.1738.peg.1215 or g.1738.peg.2961

135. Lysophospholipase L2 (2-acylglycerophosphoethanolamine, n-C18:1), EC 3.1.1.5
   2-Acyl-sn-glycero-3-phosphoethanolamine (n-C18:1) + H2O → sn-Glycero-3-phosphoethanolamine + H+ + octadecenoate (n-C18:1)  (cytosol)
   Genes: g.1738.peg.1215 or g.1738.peg.2961

136. Lysophospholipase L2 (2-acylglycerophosphoglycerol, n-C12:0), EC 3.1.1.5
   2-Acyl-sn-glycero-3-phosphoglycerol (n-C12:0) + H2O → laurate + Glycerophosphoglycerol + H+  (cytosol)
   Genes: g.1738.peg.1215 or g.1738.peg.2961

137. Lysophospholipase L2 (2-acylglycerophosphoglycerol, n-C14:0), EC 3.1.1.5
   2-Acyl-sn-glycero-3-phosphoglycerol (n-C14:0) + H2O → Glycerophosphoglycerol + H+ + tetradecanoate (n-C14:0)  (cytosol)
   Genes: g.1738.peg.1215 or g.1738.peg.2961

138. Lysophospholipase L2 (2-acylglycerophosphoglycerol, n-C14:1), EC 3.1.1.5
   2-Acyl-sn-glycero-3-phosphoglycerol (n-C14:1) + H2O → Glycerophosphoglycerol + H+ + tetradecenoate (n-C14:1)  (cytosol)
   Genes: g.1738.peg.1215 or g.1738.peg.2961

139. Lysophospholipase L2 (2-acylglycerophosphoglycerol, n-C16:0), EC 3.1.1.5
   2-Acyl-sn-glycero-3-phosphoglycerol (n-C16:0) + H2O → Glycerophosphoglycerol + H+ + Hexadecanoate (n-C16:0)  (cytosol)
   Genes: g.1738.peg.1215 or g.1738.peg.2961

140. Lysophospholipase L2 (2-acylglycerophosphoglycerol, n-C16:1), EC 3.1.1.5
   2-Acyl-sn-glycero-3-phosphoglycerol (n-C16:1) + H2O → Glycerophosphoglycerol + H+ + Hexadecenoate (n-C16:1)  (cytosol)
   Genes: g.1738.peg.1215 or g.1738.peg.2961

141. Lysophospholipase L2 (2-acylglycerophosphoglycerol, n-C18:0), EC 3.1.1.5
   2-Acyl-sn-glycero-3-phosphoglycerol (n-C18:0) + H2O → Glycerophosphoglycerol + H+ + octadecanoate (n-C18:0)  (cytosol)
   Genes: g.1738.peg.1215 or g.1738.peg.2961

142. Lysophospholipase L2 (2-acylglycerophosphoglycerol, n-C18:1), EC 3.1.1.5
   2-Acyl-sn-glycero-3-phosphoglycerol (n-C18:1) + H2O → Glycerophosphoglycerol + H+ + octadecenoate (n-C18:1)  (cytosol)
   Genes: g.1738.peg.1215 or g.1738.peg.2961

Genes: g.1738.peg.2435, g.1738.peg.1490, g.1738.peg.2158, g.1738.peg.2241, g.1738.peg.1794, g.1738.peg.1563, g.1738.peg.1531, g.1738.peg.1806, g.1738.peg.1430, g.1738.peg.1894, g.1738.peg.2333, g.1738.peg.1215, g.1738.peg.2961, g.1738.peg.2983